One subsystem of GCF_000203855.3_ASM20385v3_genomic (zimmmermann-kogadeeva-group/GEMsembler), a genome-scale metabolic model of an organism or community that the file does not name: 12 reactions and 3 genes.

- H+ + NADPH + 4-Coumaroyl-CoA <-> NADP + CoA + p-Coumaraldehyde in the cytosol. 4-Hydroxycinnamyl aldehyde:NADP+ oxidoreductase (CoA-hydroxycinnamoylating) (EC 1.2.1.44), encoded by NC_004567.2_2758537_2759556 or NC_004567.2_2681149_2680124.
- H+ + NADPH + p-Coumaraldehyde <-> NADP + p-Coumaryl alcohol in the cytosol. 4-Coumaryl alcohol:NADP+ oxidoreductase (EC 1.1.1.195), encoded by NC_004567.2_2681131_2680130.
- NADP + CoA + Caffeyl aldehyde <-> H+ + NADPH + Caffeoyl-CoA in the cytosol. Caffeic aldehyde:NADP+ oxidoreductase (CoA-caffeoylating) (EC 1.2.1.44), encoded by NC_004567.2_2758537_2759556 or NC_004567.2_2681149_2680124.
- H+ + NADPH + Sinapoyl-CoA <-> NADP + CoA + Sinapaldehyde in the cytosol. sinapoyl aldehyde:NADP+ oxidoreductase (CoA-sinapoylating) (EC 1.2.1.44), encoded by NC_004567.2_2758537_2759556 or NC_004567.2_2681149_2680124.
- H+ + NADPH + Sinapaldehyde <-> NADP + Sinapyl alcohol in the cytosol. Sinapyl alcohol:NADP+ oxidoreductase (EC 1.1.1.195), encoded by NC_004567.2_2681131_2680130.
- NADP + CoA + Cinnamaldehyde <-> H+ + NADPH + Cinnamoyl-CoA in the cytosol. cinnamaldehyde:NADP+ oxidoreductase (CoA-cinnamoylating) (EC 1.2.1.44), encoded by NC_004567.2_2758537_2759556 or NC_004567.2_2681149_2680124.
- NADP + Coniferol <-> H+ + NADPH + Ferulaldehyde in the cytosol. coniferyl alcohol:NADP+ oxidoreductase (EC 1.1.1.195), encoded by NC_004567.2_2681131_2680130.
- NADP + CoA + Ferulaldehyde <-> H+ + NADPH + Feruloyl-CoA in the cytosol. Coniferyl aldehyde:NADP+ oxidoreductase (CoA-feruloylating) (EC 1.2.1.44), encoded by NC_004567.2_2758537_2759556 or NC_004567.2_2681149_2680124.
- H+ + NADPH + Cinnamaldehyde <-> NADP + Styrylcarbinol in the cytosol. cinnamyl-alcohol:NADP+ oxidoreductase (EC 1.1.1.195), encoded by NC_004567.2_2681131_2680130.
- NADPH + 5-Hydroxyferuloyl-CoA <-> NADP + CoA + 5-Hydroxyconiferaldehyde in the cytosol. cinnamaldehyde:NADP+ oxidoreductase (CoA-cinnamoylating) (EC 1.2.1.44), encoded by NC_004567.2_2758537_2759556 or NC_004567.2_2681149_2680124.
- H+ + NADPH + 5-Hydroxyconiferaldehyde <-> NADP + 5-Hydroxyconiferyl alcohol in the cytosol. cinnamyl-alcohol:NADP+ oxidoreductase (EC 1.1.1.195), encoded by NC_004567.2_2681131_2680130.
- H+ + NADPH + Caffeyl aldehyde <-> NADP + Caffeyl alcohol in the cytosol. cinnamyl-alcohol:NADP+ oxidoreductase (EC 1.1.1.195), encoded by NC_004567.2_2681131_2680130.

Genes: NC_004567.2_2758537_2759556, NC_004567.2_2681149_2680124, NC_004567.2_2681131_2680130

Subsystem: phenylpropanoid biosynthesis